# Lipoic acid metabolism - Sphingopyxis sp. PAMC25046
KEGG pathway sphx00785
Organism: Sphingopyxis sp. PAMC25046 (Prokaryotes > Bacteria > Alphaproteobacteria > Sphingopyxis)
Derived from the reference map by orthology, which does not show that the pathway is active here.
Only part of this genome's gene assignments is listed here.
Class: Metabolism > Metabolism of cofactors and vitamins

[Pyruvate oxidation, pyruvate => acetyl-CoA (module M00307, complete in this genome)]
1) Pyruvate + Thiamin diphosphate => 2-(alpha-Hydroxyethyl)thiamine diphosphate. Pyruvate + Thiamin diphosphate <=> 2-(alpha-Hydroxyethyl)thiamine diphosphate + CO2 (R00014, EC 1.2.4.1). Catalysed by pyruvate dehydrogenase E1 component subunit alpha: pdhA (E5675_12875); pyruvate dehydrogenase E1 component subunit beta: E5675_12870.
2) 2-(alpha-Hydroxyethyl)thiamine diphosphate + Enzyme N6-(lipoyl)lysine <=> [Dihydrolipoyllysine-residue acetyltransferase] S-acetyldihydrolipoyllysine + Thiamin diphosphate (R03270, EC 1.2.4.1). Catalysed by pyruvate dehydrogenase E1 component subunit alpha: pdhA; pyruvate dehydrogenase E1 component subunit beta: E5675_12870.
3) [Dihydrolipoyllysine-residue acetyltransferase] S-acetyldihydrolipoyllysine => Acetyl-CoA + Enzyme N6-(dihydrolipoyl)lysine. Acetyl-CoA + Enzyme N6-(dihydrolipoyl)lysine <=> CoA + [Dihydrolipoyllysine-residue acetyltransferase] S-acetyldihydrolipoyllysine (R02569, EC 2.3.1.12). Catalysed by pyruvate dehydrogenase E2 component (dihydrolipoyllysine-residue acetyltransferase): E5675_10905.
- Alternative to steps 1-3: Pyruvate => Acetyl-CoA. Pyruvate + CoA + NAD+ <=> Acetyl-CoA + CO2 + NADH + H+ (R00209, EC 1.2.1.104). Catalysed by pyruvate dehydrogenase E1 component subunit alpha: pdhA; pyruvate dehydrogenase E1 component subunit beta: E5675_12870; dihydrolipoyl dehydrogenase: lpdA (E5675_10895), lpdA (E5675_17330); pyruvate dehydrogenase E2 component (dihydrolipoyllysine-residue acetyltransferase): E5675_10905.
4) Enzyme N6-(dihydrolipoyl)lysine <=> Enzyme N6-(lipoyl)lysine. Enzyme N6-(dihydrolipoyl)lysine + NAD+ <=> Enzyme N6-(lipoyl)lysine + NADH + H+ (R07618, EC 1.8.1.4). Catalysed by dihydrolipoyl dehydrogenase: lpdA.

[Lipoic acid biosynthesis, plants and bacteria, octanoyl-ACP => dihydrolipoyl-E2/H (module M00881, complete in this genome)]
1) Octanoyl-[acp] => [Lipoyl-carrier protein E2]-N6-octanoyl-L-lysine. Octanoyl-[acp] + Lipoyl-carrier protein E2 <=> [Lipoyl-carrier protein E2]-N6-octanoyl-L-lysine + Acyl-carrier protein (R12427, EC 2.3.1.181). Catalysed by lipoyl(octanoyl) transferase: lipB (E5675_12220).
2) [Lipoyl-carrier protein E2]-N6-octanoyl-L-lysine => Enzyme N6-(dihydrolipoyl)lysine. [Lipoyl-carrier protein E2]-N6-octanoyl-L-lysine + [Fe-S] cluster scaffold protein carrying a [4Fe-4S]2+ cluster + 2 S-Adenosyl-L-methionine + 2 Reduced [2Fe-2S] ferredoxin + 8 H+ <=> Enzyme N6-(dihydrolipoyl)lysine + [Fe-S] cluster scaffold protein + 2 Hydrogen sulfide + 4 Fe2+ + 2 L-Methionine + 2 5'-Deoxyadenosine + 2 Oxidized [2Fe-2S] ferredoxin (R12423, EC 2.8.1.8). Catalysed by lipoyl synthase: lipA (E5675_10595).
3) From the substrate of step 1: Octanoyl-[acp] => [Glycine cleavage system H]-N6-octanoyl-L-lysine. Octanoyl-[acp] + Glycine cleavage system H <=> [Glycine cleavage system H]-N6-octanoyl-L-lysine + Acyl-carrier protein (R12428, EC 2.3.1.181). Catalysed by lipoyl(octanoyl) transferase: lipB.
4) [Glycine cleavage system H]-N6-octanoyl-L-lysine => Dihydrolipoylprotein. [Glycine cleavage system H]-N6-octanoyl-L-lysine + [Fe-S] cluster scaffold protein carrying a [4Fe-4S]2+ cluster + 2 S-Adenosyl-L-methionine + 2 Reduced [2Fe-2S] ferredoxin + 8 H+ <=> Dihydrolipoylprotein + [Fe-S] cluster scaffold protein + 2 Hydrogen sulfide + 4 Fe2+ + 2 L-Methionine + 2 5'-Deoxyadenosine + 2 Oxidized [2Fe-2S] ferredoxin (R12424, EC 2.8.1.8). Catalysed by lipoyl synthase: lipA.

[Glycine cleavage system (module M00621, complete in this genome)]
1) Glycine + Lipoylprotein <=> [Protein]-S8-aminomethyldihydrolipoyllysine + CO2 (R03425, EC 1.4.4.2). Catalysed by glycine cleavage system P protein (glycine dehydrogenase) subunit 1: E5675_06640; glycine cleavage system P protein (glycine dehydrogenase) subunit 2: E5675_06645.
2) [Protein]-S8-aminomethyldihydrolipoyllysine + Tetrahydrofolate <=> Dihydrolipoylprotein + 5,10-Methylenetetrahydrofolate + Ammonia (R04125, EC 2.1.2.10). Catalysed by glycine cleavage system T protein (aminomethyltransferase): gcvT (E5675_06625).
3) Dihydrolipoylprotein <=> Lipoylprotein. Dihydrolipoylprotein + NAD+ <=> Lipoylprotein + NADH + H+ (R03815, EC 1.8.1.4). Catalysed by dihydrolipoyl dehydrogenase: lpdA.
4) From the substrate of step 2: Glycine + Tetrahydrofolate => Ammonia + 5,10-Methylenetetrahydrofolate. Glycine + Tetrahydrofolate + NAD+ <=> 5,10-Methylenetetrahydrofolate + Ammonia + CO2 + NADH + H+ (R01221, EC 1.4.1.27). Catalysed by glycine cleavage system P protein (glycine dehydrogenase) subunit 1: E5675_06640; glycine cleavage system P protein (glycine dehydrogenase) subunit 2: E5675_06645; dihydrolipoyl dehydrogenase: lpdA; glycine cleavage system T protein (aminomethyltransferase): gcvT; glycine cleavage system H protein: gcvH (E5675_06630).

[Further reactions]
- Links Enzyme N6-(dihydrolipoyl)lysine + 2-Methylpropanoyl-CoA and [Dihydrolipoyllysine-residue (2-methylpropanoyl)transferase] S-(2-methylpropanoyl)dihydrolipoyllysine. 2-Methylpropanoyl-CoA + Enzyme N6-(dihydrolipoyl)lysine <=> CoA + [Dihydrolipoyllysine-residue (2-methylpropanoyl)transferase] S-(2-methylpropanoyl)dihydrolipoyllysine (R02662, EC 2.3.1.168). Catalysed by 2-oxoisovalerate dehydrogenase E2 component (dihydrolipoyl transacylase): E5675_12105.
- Links Enzyme N6-(dihydrolipoyl)lysine + (S)-2-Methylbutanoyl-CoA and [Dihydrolipoyllysine-residue (2-methylpropanoyl)transferase] S-(2-methylbutanoyl)dihydrolipoyllysine. (S)-2-Methylbutanoyl-CoA + Enzyme N6-(dihydrolipoyl)lysine <=> CoA + [Dihydrolipoyllysine-residue (2-methylpropanoyl)transferase] S-(2-methylbutanoyl)dihydrolipoyllysine (R03174, EC 2.3.1.168). Catalysed by 2-oxoisovalerate dehydrogenase E2 component (dihydrolipoyl transacylase): E5675_12105.
- Links Enzyme N6-(dihydrolipoyl)lysine + 3-Methylbutanoyl-CoA and [Dihydrolipoyllysine-residue (2-methylpropanoyl)transferase] S-(3-methylbutanoyl)dihydrolipoyllysine. 3-Methylbutanoyl-CoA + Enzyme N6-(dihydrolipoyl)lysine <=> CoA + [Dihydrolipoyllysine-residue (2-methylpropanoyl)transferase] S-(3-methylbutanoyl)dihydrolipoyllysine (R04097, EC 2.3.1.168). Catalysed by 2-oxoisovalerate dehydrogenase E2 component (dihydrolipoyl transacylase): E5675_12105.
- 2-Oxoglutarate + Thiamin diphosphate => 3-Carboxy-1-hydroxypropyl-ThPP. 2-Oxoglutarate + Thiamin diphosphate <=> 3-Carboxy-1-hydroxypropyl-ThPP + CO2 (R00621, EC 1.2.4.2). Catalysed by 2-oxoglutarate dehydrogenase E1 component: E5675_17340.
- 3-Carboxy-1-hydroxypropyl-ThPP + Enzyme N6-(lipoyl)lysine <=> [Dihydrolipoyllysine-residue succinyltransferase] S-succinyldihydrolipoyllysine + Thiamin diphosphate (R03316, EC 1.2.4.2). Catalysed by 2-oxoglutarate dehydrogenase E1 component: E5675_17340.
- Links Thiamin diphosphate + 3-Methyl-2-oxobutanoic acid and 2-Methyl-1-hydroxypropyl-ThPP. 3-Methyl-2-oxobutanoic acid + Thiamin diphosphate <=> 2-Methyl-1-hydroxypropyl-ThPP + CO2 (R07599, EC 1.2.4.4). Catalysed by 2-oxoisovalerate dehydrogenase E1 component subunit alpha: E5675_12115; 2-oxoisovalerate dehydrogenase E1 component subunit beta: E5675_12110; 2-oxoisovalerate dehydrogenase E1 component: E5675_20310.
- Links 2-Methyl-1-hydroxypropyl-ThPP + Enzyme N6-(lipoyl)lysine and Thiamin diphosphate + [Dihydrolipoyllysine-residue (2-methylpropanoyl)transferase] S-(2-methylpropanoyl)dihydrolipoyllysine. 2-Methyl-1-hydroxypropyl-ThPP + Enzyme N6-(lipoyl)lysine <=> [Dihydrolipoyllysine-residue (2-methylpropanoyl)transferase] S-(2-methylpropanoyl)dihydrolipoyllysine + Thiamin diphosphate (R07600, EC 1.2.4.4). Catalysed by 2-oxoisovalerate dehydrogenase E1 component subunit alpha: E5675_12115; 2-oxoisovalerate dehydrogenase E1 component subunit beta: E5675_12110; 2-oxoisovalerate dehydrogenase E1 component: E5675_20310.
- Links Thiamin diphosphate + 4-Methyl-2-oxopentanoate and 3-Methyl-1-hydroxybutyl-ThPP. 4-Methyl-2-oxopentanoate + Thiamin diphosphate <=> 3-Methyl-1-hydroxybutyl-ThPP + CO2 (R07601, EC 1.2.4.4). Catalysed by 2-oxoisovalerate dehydrogenase E1 component subunit alpha: E5675_12115; 2-oxoisovalerate dehydrogenase E1 component subunit beta: E5675_12110; 2-oxoisovalerate dehydrogenase E1 component: E5675_20310.
- Links 3-Methyl-1-hydroxybutyl-ThPP + Enzyme N6-(lipoyl)lysine and Thiamin diphosphate + [Dihydrolipoyllysine-residue (2-methylpropanoyl)transferase] S-(3-methylbutanoyl)dihydrolipoyllysine. 3-Methyl-1-hydroxybutyl-ThPP + Enzyme N6-(lipoyl)lysine <=> [Dihydrolipoyllysine-residue (2-methylpropanoyl)transferase] S-(3-methylbutanoyl)dihydrolipoyllysine + Thiamin diphosphate (R07602, EC 1.2.4.4). Catalysed by 2-oxoisovalerate dehydrogenase E1 component subunit alpha: E5675_12115; 2-oxoisovalerate dehydrogenase E1 component subunit beta: E5675_12110; 2-oxoisovalerate dehydrogenase E1 component: E5675_20310.
- Links Thiamin diphosphate + (S)-3-Methyl-2-oxopentanoic acid and 2-Methyl-1-hydroxybutyl-ThPP. (S)-3-Methyl-2-oxopentanoic acid + Thiamin diphosphate <=> 2-Methyl-1-hydroxybutyl-ThPP + CO2 (R07603, EC 1.2.4.4). Catalysed by 2-oxoisovalerate dehydrogenase E1 component subunit alpha: E5675_12115; 2-oxoisovalerate dehydrogenase E1 component subunit beta: E5675_12110; 2-oxoisovalerate dehydrogenase E1 component: E5675_20310.
- Links 2-Methyl-1-hydroxybutyl-ThPP + Enzyme N6-(lipoyl)lysine and Thiamin diphosphate + [Dihydrolipoyllysine-residue (2-methylpropanoyl)transferase] S-(2-methylbutanoyl)dihydrolipoyllysine. 2-Methyl-1-hydroxybutyl-ThPP + Enzyme N6-(lipoyl)lysine <=> [Dihydrolipoyllysine-residue (2-methylpropanoyl)transferase] S-(2-methylbutanoyl)dihydrolipoyllysine + Thiamin diphosphate (R07604, EC 1.2.4.4). Catalysed by 2-oxoisovalerate dehydrogenase E1 component subunit alpha: E5675_12115; 2-oxoisovalerate dehydrogenase E1 component subunit beta: E5675_12110; 2-oxoisovalerate dehydrogenase E1 component: E5675_20310.
- [Dihydrolipoyllysine-residue succinyltransferase] S-glutaryldihydrolipoyllysine => Enzyme N6-(dihydrolipoyl)lysine + Glutaryl-CoA. Glutaryl-CoA + Enzyme N6-(dihydrolipoyl)lysine <=> CoA + [Dihydrolipoyllysine-residue succinyltransferase] S-glutaryldihydrolipoyllysine (R02571, EC 2.3.1.61). Catalysed by 2-oxoglutarate dehydrogenase E2 component (dihydrolipoamide succinyltransferase): odhB (E5675_17335).
- [Dihydrolipoyllysine-residue succinyltransferase] S-succinyldihydrolipoyllysine => Succinyl-CoA + Enzyme N6-(dihydrolipoyl)lysine. Succinyl-CoA + Enzyme N6-(dihydrolipoyl)lysine <=> CoA + [Dihydrolipoyllysine-residue succinyltransferase] S-succinyldihydrolipoyllysine (R02570, EC 2.3.1.61). Catalysed by 2-oxoglutarate dehydrogenase E2 component (dihydrolipoamide succinyltransferase): odhB.

[Modules complete in this genome]
- Glycine cleavage system (M00621)
- Pyruvate oxidation, pyruvate => acetyl-CoA (M00307)
- Lipoic acid biosynthesis, plants and bacteria, octanoyl-ACP => dihydrolipoyl-E2/H (M00881)
